Cardiolipin Biosynthesis CL(a-15:0/16:0/i-19:0/a-21:0) (SMP0235097)

Organism: Homo sapiens
Category: Metabolite Pathway / Metabolic

Summary
Cardiolipin (CL) is an important component of the inner mitochondrial membrane where it constitutes about 20% of the total lipid composition. It is essential for the optimal function of numerous enzymes that are involved in mitochondrial energy metabolism (Wikipedia). Cardiolipin biosynthesis occurs mainly in the mitochondria, but there also exists an alternative synthesis route for CDP-diacylglycerol that takes place in the endoplasmic reticulum. This second route may supplement this pathway. All membrane-localized enzymes are coloured dark green in the image. First, dihydroxyacetone phosphate (or glycerone phosphate) from glycolysis is used by the cytosolic enzyme glycerol-3-phosphate dehydrogenase [NAD(+)] to synthesize sn-glycerol 3-phosphate. Second, the mitochondrial outer membrane enzyme glycerol-3-phosphate acyltransferase esterifies an acyl-group to the sn-1 position of sn-glycerol 3-phosphate to form 1-acyl-sn-glycerol 3-phosphate (lysophosphatidic acid or LPA). Third, the enzyme 1-acyl-sn-glycerol-3-phosphate acyltransferase converts LPA into phosphatidic acid (PA or 1,2-diacyl-sn-glycerol 3-phosphate) by esterifying an acyl-group to the sn-2 position of the glycerol backbone. PA is then transferred to the inner mitochondrial membrane to continue cardiolipin synthesis. Fourth, magnesium-dependent phosphatidate cytidylyltransferase catalyzes the conversion of PA into CDP-diacylglycerol. Fifth, CDP-diacylglycerol--glycerol-3-phosphate 3-phosphatidyltransferase synthesizes phosphatidylglycerophosphate (PGP). Sixth, phosphatidylglycerophosphatase and protein-tyrosine phosphatase dephosphorylates PGP to form phosphatidylglycerol (PG). Last, cardiolipin synthase catalyzes the synthesis of cardiolipin by transferring a phosphatidyl group from a second CDP-diacylglycerol to PG. It requires a divalent metal cation cofactor.

Reactions among these elements
1. Dihydroxyacetone phosphate + NADH => Glycerol 3-phosphate + NAD; enzyme: Glycerol-3-phosphate dehydrogenase [NAD(+)], cytoplasmic (GPD1)

Proteins
Glycerol-3-phosphate dehydrogenase [NAD(+)], cytoplasmic (GPD1, P21695); 1-Acyl-sn-glycerol-3-phosphate acyltransferase epsilon (AGPAT5, Q9NUQ2); Phosphatidate cytidylyltransferase 2 (CDS2, O95674); CDP-diacylglycerol--glycerol-3-phosphate 3-phosphatidyltransferase, mitochondrial (PGS1, Q32NB8); Phosphatidylglycerophosphatase and protein-tyrosine phosphatase 1 (PTPMT1, Q8WUK0); Cardiolipin synthase (CRLS1, Q9UJA2); Glycerol-3-phosphate acyltransferase

Genes in the diagram
GPAM

Metabolites
Anteisopentadecanoyl-CoA; CDP-DG(i-19:0/a-21:0); Coenzyme A; Cytidine monophosphate; Cytidine triphosphate; Dihydroxyacetone phosphate; Glycerol 3-phosphate; Hydrogen Ion; NAD; NADH; PG(16:0/16:0); Phosphate; Pyrophosphate; Water

References
PMID 16678169, PMID 21173190, PMID 22409430, PMID 18238778, PMID 16460752, PMID 24549054, PMID 7772607, PMID 14702039, PMID 17974005